C_scindens_ATCC35704 (cumbof/muODE): N10-formyl-tetrahydrofolate biosynthesis
Organism: an organism or community that the file does not name
13 reactions and 5 genes.

reaction | equation | compartment | EC | gene rule | PMID
5,6,7,8-Tetrahydrofolate:NAD+ oxidoreductase | NAD + Tetrahydrofolate ⇌ H+ + NADH + Dihydrofolate | cytosol | 1.5.1.3 | CP036170_1_3331 | -
5,6,7,8-Tetrahydrofolate:NADP+ oxidoreductase | NADP + Tetrahydrofolate ⇌ H+ + NADPH + Dihydrofolate | cytosol | 1.5.1.3 | CP036170_1_3331 | -
Dihydrofolate:NAD+ oxidoreductase | NAD + Dihydrofolate ⇌ H+ + NADH + Folate | cytosol | 1.5.1.3 | CP036170_1_3331 | -
Dihydrofolate:NADP+ oxidoreductase | H+ + NADPH + Folate → NADP + Dihydrofolate | cytosol | 1.5.1.3 | CP036170_1_3331 | -
5,6,7,8-tetrahydrofolate:NADP+ oxidoreductase | 2 H+ + 2 NADPH + Folate → 2 NADP + Tetrahydrofolate | cytosol | 1.5.1.3 | CP036170_1_3331 | -
5,10-Methylenetetrahydrofolate:glycine hydroxymethyltransferase | H2O + Glycine + 5-10-Methylenetetrahydrofolate ⇌ L-Serine + Tetrahydrofolate | cytosol | 2.1.2.1 | CP036170_1_3467 | -
5,10-methylenetetrahydromethanopterin:glycine hydroxymethyltransferase | L-Serine + H4MPT → H2O + Glycine + 5,10-Methylenetetrahydromethanopterin | cytosol | 2.1.2.1 | CP036170_1_3467 | - Closed in the default model.
glycine synthase | NAD + Glycine + Tetrahydrofolate → CO2 + NH3 + NADH + 5-10-Methylenetetrahydrofolate | cytosol | 1.4.4.2 | CP036170_1_3242 | -
5,10-methylenetetrahydrofolate:NADP+ oxidoreductase | NADP + 5-10-Methylenetetrahydrofolate ⇌ NADPH + 5-10-Methenyltetrahydrofolate | cytosol | 1.5.1.5 | CP036170_1_3238 | -
5,10-Methenyltetrahydrofolate 5-hydrolase(decyclizing) | H2O + 5-10-Methenyltetrahydrofolate ⇌ H+ + 10-Formyltetrahydrofolate | cytosol | 3.5.4.9 | CP036170_1_3238 | -
5,10-Methylenetetrahydrofolate:dUMP C-methyltransferase | 5-10-Methylenetetrahydrofolate + dUMP → Dihydrofolate + dTMP | cytosol | 2.1.1.45 | CP036170_1_3332 | -
TMDSf | 5-10-Methylenetetrahydrofolate + dUMP + FMNH2 ⇌ H+ + FMN + Tetrahydrofolate + dTMP | cytosol | 2.1.1.45 | CP036170_1_3332 | -
5,6,7,8-Tetrahydrofolate:NAD+ oxidoreductase | 2 H+ + 2 NADH + Folate → 2 NAD + Tetrahydrofolate | cytosol | 1.5.1.3 | CP036170_1_3331 | -

Genes: CP036170_1_3331, CP036170_1_3467, CP036170_1_3238, CP036170_1_3242, CP036170_1_3332